Cytosolic fatty acid synthesis in Saccharomyces cerevisiae
Subsystem of Lahtvee2016 - Automatically generated model for S. cerevisiae - temp33_2 (BioModels MODEL1511100023), a genome-scale metabolic model of Saccharomyces cerevisiae. It holds 40 reactions.

1. Acetyl-CoA carboxylase, EC 6.4.1.2
   ATP + acetyl-CoA + CO2 + H2O <-> ADP + malonyl-CoA + phosphate  (cytosol)

2. [Acyl-carrier-protein] malonyltransferase, EC 2.3.1.39
   malonyl-CoA + acyl-carrier protein <-> coenzyme A + malonyl-[acp]  (cytosol)

3. 3-oxoacyl-[acyl-carrier-protein] synthase, EC 2.3.1.41
   acetyl-[acp] + malonyl-[acp] -> CO2 + acetoacetyl-[acp] + acyl-carrier protein  (cytosol)

4. 3-oxoacyl-[acyl-carrier-protein] reductase, EC 1.1.1.100
   NADPH + acetoacetyl-[acp] <-> NADP(+) + (R)-3-hydroxybutanoyl-[acp]  (cytosol)

5. 3-hydroxyacyl-[acyl-carrier-protein] dehydrase, EC 4.2.1.61
   (R)-3-hydroxybutanoyl-[acp] -> H2O + trans-but-2-enoyl-[acp]  (cytosol)

6. Enoyl-[acyl-carrier-protein] reductase [NADH], EC 1.3.1.9
   NADPH + trans-but-2-enoyl-[acp] <-> NADP(+) + butyryl-[acp]  (cytosol)

7. Enoyl-[acyl-carrier-protein] reductase [NADH], EC 1.3.1.9
   NADPH + trans-hex-2-enoyl-[acp] <-> NADP(+) + hexanoyl-[acp]  (cytosol)

8. Enoyl-[acyl-carrier-protein] reductase [NADH], EC 1.3.1.9
   NADPH + trans-oct-2-enoyl-[acp] <-> NADP(+) + octanoyl-[acp]  (cytosol)

9. Enoyl-[acyl-carrier-protein] reductase [NADH], EC 1.3.1.9
   NADPH + trans-dec-2-enoyl-[acp] <-> NADP(+) + decanoyl-[acp]  (cytosol)

10. Enoyl-[acyl-carrier-protein] reductase [NADH], EC 1.3.1.9
   NADPH + trans-dodec-2-enoyl-[acp] <-> NADP(+) + dodecanoyl-[acp]  (cytosol)

11. Enoyl-[acyl-carrier-protein] reductase [NADH], EC 1.3.1.9
   NADPH + trans-tetradec-2-enoyl-[acp] <-> NADP(+) + tetradecanoyl-[acp]  (cytosol)

12. Enoyl-[acyl-carrier-protein] reductase [NADH], EC 1.3.1.9
   NADPH + trans-octadec-2-enoyl-[acp] <-> NADP(+) + stearoyl-[acp]  (cytosol)

13. 3-oxoacyl-[acyl-carrier-protein] reductase, EC 1.1.1.100
   NADPH + 3-oxohexanoyl-[acp] <-> NADP(+) + (R)-3-hydroxyhexanoyl-[acp]  (cytosol)

14. 3-hydroxyacyl-[acyl-carrier-protein] dehydrase, EC 4.2.1.61
   (R)-3-hydroxyhexanoyl-[acp] -> H2O + trans-hex-2-enoyl-[acp]  (cytosol)

15. 3-oxoacyl-[acyl-carrier-protein] reductase, EC 1.1.1.100
   NADPH + 3-oxooctanoyl-[acp] <-> NADP(+) + (R)-3-hydroxyoctanoyl-[acp]  (cytosol)

16. 3-hydroxyacyl-[acyl-carrier-protein] dehydrase, EC 4.2.1.61
   (R)-3-hydroxyoctanoyl-[acp] -> H2O + trans-oct-2-enoyl-[acp]  (cytosol)

17. 3-oxoacyl-[acyl-carrier-protein] reductase, EC 1.1.1.100
   NADPH + 3-oxodecanoyl-[acp] <-> NADP(+) + (R)-3-hydroxydecanoyl-[acp]  (cytosol)

18. 3-hydroxyacyl-[acyl-carrier-protein] dehydrase, EC 4.2.1.61
   (R)-3-hydroxydecanoyl-[acp] -> H2O + trans-dec-2-enoyl-[acp]  (cytosol)

19. 3-oxoacyl-[acyl-carrier-protein] reductase, EC 1.1.1.100
   NADPH + 3-oxododecanoyl-[acp] <-> NADP(+) + (R)-3-hydroxydodecanoyl-[acp]  (cytosol)

20. 3-hydroxyacyl-[acyl-carrier-protein] dehydrase, EC 4.2.1.61
   (R)-3-hydroxydodecanoyl-[acp] -> H2O + trans-dodec-2-enoyl-[acp]  (cytosol)

21. 3-oxoacyl-[acyl-carrier-protein] reductase, EC 1.1.1.100
   NADPH + 3-oxotetradecanoyl-[acp] <-> NADP(+) + (R)-3-hydroxytetradecanoyl-[acp]  (cytosol)

22. 3-hydroxyacyl-[acyl-carrier-protein] dehydrase, EC 4.2.1.61
   (R)-3-hydroxytetradecanoyl-[acp] -> H2O + trans-tetradec-2-enoyl-[acp]  (cytosol)

23. 3-oxoacyl-[acyl-carrier-protein] reductase, EC 1.1.1.100
   NADPH + 3-oxostearoyl-[acp] <-> NADP(+) + 3-hydroxyoctadecanoyl-[acp]  (cytosol)

24. 3-hydroxyacyl-[acyl-carrier-protein] dehydrase, EC 4.2.1.61
   3-hydroxyoctadecanoyl-[acp] -> H2O + trans-octadec-2-enoyl-[acp]  (cytosol)

25. [Acyl-carrier-protein] acetyltransferase, EC 2.3.1.38
   coenzyme A + stearoyl-[acp] <-> octadecanoyl-CoA + acyl-carrier protein  (cytosol)

26. [Acyl-carrier-protein] acetyltransferase, EC 2.3.1.38
   coenzyme A + decanoyl-[acp] <-> decanoyl-CoA + acyl-carrier protein  (cytosol)

27. [Acyl-carrier-protein] acetyltransferase, EC 2.3.1.38
   coenzyme A + dodecanoyl-[acp] <-> lauroyl-CoA + acyl-carrier protein  (cytosol)

28. [Acyl-carrier-protein] acetyltransferase, EC 2.3.1.38
   coenzyme A + tetradecanoyl-[acp] <-> myristoyl-CoA + acyl-carrier protein  (cytosol)

29. [Acyl-carrier-protein] acetyltransferase, EC 2.3.1.38
   coenzyme A + hexadecanoyl-[acp] <-> palmitoyl-CoA + acyl-carrier protein  (cytosol)

30. [Acyl-carrier-protein] acetyltransferase, EC 2.3.1.38
   acetyl-CoA + acyl-carrier protein <-> coenzyme A + acetyl-[acp]  (cytosol)

31. Acyl-[acyl-carrier-protein] hydrolase, EC 3.1.2.14
   H2O + stearoyl-[acp] -> stearic acid + acyl-carrier protein  (cytosol)

32. Acyl-[acyl-carrier-protein] hydrolase, EC 3.1.2.14
   H2O + tetradecanoyl-[acp] -> myristic acid + acyl-carrier protein  (cytosol)

33. Acyl-[acyl-carrier-protein] hydrolase, EC 3.1.2.14
   H2O + dodecanoyl-[acp] -> lauric acid + acyl-carrier protein  (cytosol)

34. 3-oxoacyl-[acyl-carrier-protein] synthase, EC 2.3.1.41
   dodecanoyl-[acp] + malonyl-[acp] -> CO2 + 3-oxotetradecanoyl-[acp] + acyl-carrier protein  (cytosol)

35. 3-oxoacyl-[acyl-carrier-protein] synthase, EC 2.3.1.41
   decanoyl-[acp] + malonyl-[acp] -> CO2 + 3-oxododecanoyl-[acp] + acyl-carrier protein  (cytosol)

36. 3-oxoacyl-[acyl-carrier-protein] synthase, EC 2.3.1.41
   malonyl-[acp] + octanoyl-[acp] -> CO2 + 3-oxodecanoyl-[acp] + acyl-carrier protein  (cytosol)

37. 3-oxoacyl-[acyl-carrier-protein] synthase, EC 2.3.1.41
   malonyl-[acp] + hexanoyl-[acp] -> CO2 + 3-oxooctanoyl-[acp] + acyl-carrier protein  (cytosol)

38. 3-oxoacyl-[acyl-carrier-protein] synthase, EC 2.3.1.41
   malonyl-[acp] + butyryl-[acp] -> CO2 + 3-oxohexanoyl-[acp] + acyl-carrier protein  (cytosol)

39. 3-oxoacyl-[acyl-carrier-protein] synthase, EC 2.3.1.41
   hexadecanoyl-[acp] + malonyl-[acp] -> CO2 + 3-oxostearoyl-[acp] + acyl-carrier protein  (cytosol)

40. Acyl-[acyl-carrier-protein] hydrolase, EC 3.1.2.14
   H2O + hexadecanoyl-[acp] -> palmitic acid + acyl-carrier protein  (cytosol)